Lysosome - Calothrix sp. 336/3
KEGG pathway calh04142
Organism: Calothrix sp. 336/3 (Prokaryotes > Bacteria > Cyanobacteriota > Calothrix)
Projected from a reference pathway through KEGG orthologs, so not all of it need apply to this organism.
Class: Cellular Processes > Transport and catabolism

Genes
IJ00_08845: gliding motility-associated lipoprotein GldK [K13444; EC 1.8.3.7]
IJ00_25905: hypothetical protein [K24915]
